Lactobacillus taiwanensis strain 107d (Tjmoutinho/Lactobacillus), a genome-scale metabolic model of Lactobacillus taiwanensis: subsystems with one or two reactions
The model file names no subsystems; reactions are grouped by the subsystem or pathway that their identifiers have in BiGG, VMH, KEGG or MetaCyc, so a group may be only a fragment of its pathway.

1. trans-2-Methyl-5-isopropylhexa-2,5-dienal dehydrogenase, EC 1.2.1.-
   H2O + NAD + trans-2-Methyl-5-isopropylhexa-2,5-dienal <=> NADH + 2 H+ + trans-2-Methyl-5-isopropylhexa-2,5-dienoic acid  (cytosol)
   Genes: 508451_._23_._peg_._1965
2. cis-2-Methyl-5-isopropylhexa-2,5-dienal dehydrogenase, EC 1.2.1.-
   H2O + NAD + cis-2-Methyl-5-isopropylhexa-2,5-dienal <=> NADH + 2 H+ + cis-2-Methyl-5-isopropylhexa-2,5-dienoic acid  (cytosol)
   Genes: 508451_._23_._peg_._1965
Subsystem: Limonene and pinene degradation

1. S-ribosylhomocysteine lyase, EC 4.4.1.21
   S-Ribosylhomocysteine => Homocysteine + 4-5-dihydroxy-2-3-pentanedione  (cytosol)
   Genes: 508451_._23_._peg_._525
Subsystem: S-adenosyl-L-methionine cycle I

1. ATP:D-fructose-6-phosphate 1-phosphotransferase, EC 2.7.1.11
   ATP + D-fructose-6-phosphate <=> ADP + H+ + D-fructose-1,6-bisphosphate  (cytosol)
   Genes: 508451_._23_._peg_._563 or (508451_._23_._peg_._964 or 508451_._23_._peg_._965)
2. D-fructose-1,6-bisphosphate D-glyceraldehyde-3-phosphate-lyase (glycerone-phosphate-forming), EC 4.1.2.13
   D-fructose-1,6-bisphosphate <=> Glycerone-phosphate + Glyceraldehyde3-phosphate  (cytosol)
   Genes: 508451_._23_._peg_._732
Subsystem: Methane metabolism

1. acetyl-CoA:oxaloacetate C-acetyltransferase [(pro-S)-carboxymethyl-forming, ADP-phosphorylating], EC 2.3.3.8
   ATP + CoA + Citrate <=> ADP + Phosphate + Acetyl-CoA + Oxaloacetate  (cytosol)
   Genes: 508451_._23_._peg_._1429
2. (S)-malate hydro-lyase (fumarate-forming), EC 4.2.1.2
   L-Malate <=> H2O + Fumarate  (cytosol)
   Genes: 508451_._23_._peg_._1062
Subsystem: Citrate cycle (TCA cycle)

1. diphosphate phosphohydrolase, EC 3.6.1.1
   H2O + PPi => 2 Phosphate + H+  (cytosol)
   Genes: 508451_._23_._peg_._1867
Subsystem: (aminomethyl)phosphonate degradation

1. N-Acetyl-beta-alanine amidohydrolase, EC 3.5.1.21
   H2O + N-Acetyl-beta-alanine <=> Acetate + beta-Alanine  (cytosol)
   Genes: 508451_._23_._peg_._792
Subsystem: beta-Alanine metabolism

1. CTP:ethanolamine-phosphate cytidylyltransferase, EC 2.7.7.14
   CTP + Ciliatine <=> PPi + H+ + CMPciliatine  (cytosol)
   Genes: 508451_._23_._peg_._452
Subsystem: Phosphonate and phosphinate metabolism

1. galactarate hydro-lyase (5-dehydro-4-deoxy-D-glucarate-forming), EC 4.2.1.42
   D-Mucic acid => H2O + 5-Dehydro-4-deoxy-D-glucarate  (cytosol)
   Genes: 508451_._23_._peg_._1219
2. rxn07493, EC 2.7.7.-, 2.7.7.69
   Phosphate + H+ + GDP-L-galactose <=> GDP + L-Galactose 1-phosphate  (cytosol)
   Genes: 508451_._23_._peg_._714
Subsystem: Ascorbate and aldarate metabolism

1. ATP:acetate phosphotransferase, EC 2.7.2.1, 2.7.2.15
   ATP + Acetate <=> ADP + Acetylphosphate  (cytosol)
   Genes: 508451_._23_._peg_._1371 or 508451_._23_._peg_._601
2. acetyl-CoA:phosphate acetyltransferase, EC 2.3.1.8
   Phosphate + Acetyl-CoA <=> CoA + Acetylphosphate  (cytosol)
   Genes: 508451_._23_._peg_._1343
Subsystem: Taurine and hypotaurine metabolism

1. N-(D-1-carboxyethyl)-beta-alanine:NAD+ oxidoreductase (beta-alanine-forming), EC 1.5.1.26
   H2O + NAD + beta-Alanopine <=> NADH + Pyruvate + H+ + beta-Alanine  (cytosol)
   Genes: 508451_._23_._peg_._1788
Subsystem: pyruvate fermentation to opines

1. acetaldehyde:NAD+ oxidoreductase (CoA-acetylating), EC 1.2.1.10
   NAD + CoA + Acetaldehyde <=> NADH + Acetyl-CoA + H+  (cytosol)
   Genes: 508451_._23_._peg_._1825
2. L-phenylalanine carboxy-lyase (phenylethylamine-forming), EC 4.1.1.28, 4.1.1.53
   L-Phenylalanine + H+ => CO2 + Phenethylamine  (cytosol)
   Genes: 508451_._23_._peg_._395
Subsystem: Phenylalanine metabolism

1. Acetyl-CoA:acetyl-CoA C-acetyltransferase, EC 2.3.1.9
   2 Acetyl-CoA <=> CoA + Acetoacetyl-CoA  (cytosol)
   Genes: 508451_._23_._peg_._481 or 508451_._23_._peg_._481
2. primary_alcohol:NAD+ oxidoreductase, EC 1.1.1.1, 1.1.1.71
   NAD + 1-Alcohol <=> NADH + H+ + RCHO  (cytosol)
   Genes: 508451_._23_._peg_._131 or 508451_._23_._peg_._1825 or 508451_._23_._peg_._692
Subsystem: Fatty Acid Degradation

1. L-Citrulline N5-carbamoyldihydrolase, EC 3.5.1.20
   H2O + 2 H+ + Citrulline <=> CO2 + NH3 + Ornithine  (cytosol)
   Genes: 508451_._23_._peg_._112 or 508451_._23_._peg_._858
Subsystem: L-proline biosynthesis II (from arginine)

1. UDP-N-acetyl-D-mannosamine:N-acetyl-beta-D-glucosaminyldiphosphoundecaprenol beta-1,4-N-acetylmannosaminyltransferase, EC 2.4.1.187
   UDP-N-acetyl-D-mannosamine + Undecaprenyl diphospho N-acetyl-glucosamine <=> UDP + N-Acetyl-beta-D-mannosaminyl-1,4-N-acetyl-D- glucosaminyldiphosphoundecaprenol  (cytosol)
   Genes: 508451_._23_._peg_._257
Subsystem: poly(ribitol phosphate) wall teichoic acid biosynthesis I (B. subtilis)

1. rxn07312, EC 2.1.1.41
   S-Adenosyl-L-methionine + Cycloartenol <=> S-Adenosyl-homocysteine + H+ + 24-Methylenecycloartanol  (cytosol)
   Genes: 508451_._23_._peg_._1787
2. S-Adenosyl-L-methionine:zymosterol C-methyltransferase, EC 2.1.1.41
   S-Adenosyl-L-methionine + Zymosterol <=> S-Adenosyl-homocysteine + H+ + Fecosterol  (cytosol)
   Genes: 508451_._23_._peg_._1787
Subsystem: Steroid biosynthesis

1. sucrose:sucrose 1'-beta-D-fructosyltransferase, EC 2.4.1.99
   2 Sucrose <=> D-Glucose + 1F-beta-D-Fructosylsucrose  (cytosol)
   Genes: 508451_._23_._peg_._253
Subsystem: fructan biosynthesis

1. glycerol transport in/out via diffusion reversible
   Glycerol [cytosol] <=> Glycerol [extracellular]
   Genes: 508451_._23_._peg_._745
Subsystem: glycerol degradation I

1. ATP:3'-dephospho-CoA 5-triphosphoribosyltransferase, EC 2.4.2.52, 2.7.8.25
   ATP + Dephospho-CoA <=> Adenine + 2'-(5''-triphosphoribosyl)-3'-dephospho-CoA  (cytosol)
   Genes: 508451_._23_._peg_._1450
Subsystem: citrate lyase activation

1. rxn03762, EC 2.5.1.66
   L-Arginine + Glyceraldehyde3-phosphate <=> Phosphate + H+ + L-N2-(2-Carboxyethyl)arginine  (cytosol)
   Genes: 508451_._23_._peg_._1956
Subsystem: Clavulanic acid biosynthesis

1. ATP:riboflavin 5'-phosphotransferase, EC 2.7.1.26
   ATP + Riboflavin <=> ADP + FMN + H+  (cytosol)
   Genes: 508451_._23_._peg_._1774 and 508451_._23_._peg_._1774
2. ATP:FMN adenylyltransferase, EC 2.7.7.2
   ATP + FMN => PPi + FAD  (cytosol)
   Genes: 508451_._23_._peg_._1774 and 508451_._23_._peg_._1774
Subsystem: Riboflavin metabolism

1. Sedoheptulose 1,7-bisphosphate D-glyceraldehyde-3-phosphate-lyase, EC 4.1.2.-, 4.1.2.13
   Sedoheptulose 1,7-bisphosphate <=> Glycerone-phosphate + D-Erythrose4-phosphate  (cytosol)
   Genes: 508451_._23_._peg_._732
2. D-fructose-6-phosphate D-erythrose-4-phosphate-lyase (adding phosphate; acetyl-phosphate-forming), EC 4.1.2.22
   Phosphate + D-fructose-6-phosphate => H2O + Acetylphosphate + D-Erythrose4-phosphate  (cytosol)
   Genes: 508451_._23_._peg_._2113
Subsystem: Carbon fixation in photosynthetic organisms

1. acetyl-CoA:acetoacetyl-CoA C-acetyltransferase (thioester-hydrolysing, carboxymethyl-forming), EC 2.3.3.10, 4.1.3.5
   H2O + Acetyl-CoA + Acetoacetyl-CoA => CoA + H+ + HMG-CoA  (cytosol)
   Genes: 508451_._23_._peg_._483
Subsystem: Synthesis and degradation of ketone bodies

1. rxn07261, EC 2.7.8.1
   CMP + 2 H+ + Plasmenylethanolamine <=> CDPethanolamine + 1-Alkenyl-2-acylglycerol  (cytosol)
   Genes: 508451_._23_._peg_._1490
2. CDPethanolamine:1-alkyl-2-acylglycerol ethanolaminephosphotransferase, EC 2.7.8.1
   CDPethanolamine + 1-Alkyl-2-acylglycerol <=> CMP + 2 H+ + 1-Alkyl-2-acylglycerophosphoethanolamine  (cytosol)
   Genes: 508451_._23_._peg_._1490
Subsystem: Ether lipid metabolism

1. UDP galactose:undecaprenyl-phosphate galactose phosphotransferase, EC 2.7.8.6
   UDP-galactose + Undecaprenylphosphate <=> UMP + alpha-D-Galactosyl-diphosphoundecaprenol  (cytosol)
   Genes: 508451_._23_._peg_._1547
Subsystem: succinoglycan biosynthesis

1. rxn03921, EC 1.2.1.-
   H2O + NAD + 1-Hydroxy-2-naphthaldehyde <=> NADH + 2 H+ + 1-Hydroxy-2-naphthoate  (cytosol)
   Genes: 508451_._23_._peg_._1965
2. 2-formylbenzoate:NAD+ oxidoreductase, EC 1.2.1.78
   H2O + NAD + o-Formylbenzoic acid <=> NADH + 2 H+ + Phthalate  (cytosol)
   Genes: 508451_._23_._peg_._1965
Subsystem: Polycyclic aromatic hydrocarbon degradation

1. 6-Amino-2-oxohexanoate cyclation
   2-Oxo-6-aminocaproate => H2O + H+ + delta1-Piperideine-2-carboxylate  (cytosol)
Subsystem: Lysine degradation

1. trans-3-Chloro-2-propene-1-ol:NAD+ oxidoreductase, EC 1.1.1.1
   NAD + trans-3-Chloro-2-propene-1-ol <=> NADH + H+ + 3-Chloroallyl aldehyde  (cytosol)
   Genes: 508451_._23_._peg_._131 or 508451_._23_._peg_._1825 or 508451_._23_._peg_._692
2. cis-3-Chloro-2-propene-1-ol:NAD+ oxidoreductase, EC 1.1.1.1
   NAD + cis-3-Chloro-2-propene-1-ol <=> NADH + H+ + cis-3-Chloroallyl aldehyde  (cytosol)
   Genes: 508451_._23_._peg_._131 or 508451_._23_._peg_._1825 or 508451_._23_._peg_._692
Subsystem: Chloroalkane and chloroalkene degradation

1. S-Adenosyl-L-methionine:5,7,4'-trihydroxyflavone 4'-O-methyltransferase, EC 2.1.1.75
   S-Adenosyl-L-methionine + Apigenin <=> S-Adenosyl-homocysteine + H+ + Acacetin  (cytosol)
   Genes: 508451_._23_._peg_._1755
Subsystem: Flavone and flavonol biosynthesis

1. (R)-Acetoin racemase, EC 5.1.2.4
   ACTN <=> (S)-Acetoin  (cytosol)
   Genes: 508451_._23_._peg_._1721
Subsystem: Butanoate metabolism

1. Farnesyl diphosphate:Isopentenyl diphosphate farnesyl cistransferase, EC 2.5.1.-
   Isopentenyldiphosphate + Farnesyldiphosphate => PPi + H+ + trans,trans,cis-Geranylgeranyl diphosphate  (cytosol)
   Genes: 508451_._23_._peg_._1762
Subsystem: rubber biosynthesis

1. nitrite:NADP+ oxidoreductase, EC 1.7.1.2, 1.7.1.3
   H2O + NADP + Nitrite <=> NADPH + H+ + Nitrate  (cytosol)
   Genes: 508451_._23_._peg_._1180
Subsystem: Nitrogen metabolism

1. dimethylallyl-diphosphate:leachianone-G 2''-dimethylallyltransferase, EC 2.5.1.71
   DMAPP + Leachianone G <=> PPi + H+ + Sophoraflavanone G  (cytosol)
   Genes: 508451_._23_._peg_._475
Subsystem: sophoraflavanone G biosynthesis

1. Phosphoenolpyruvate:glycerone phosphotransferase, EC 2.7.1.121
   Phosphoenolpyruvate + Glycerone <=> Pyruvate + Glycerone-phosphate  (cytosol)
   Genes: 508451_._23_._peg_._1609 or 508451_._23_._peg_._1609 or 508451_._23_._peg_._1608 or 508451_._23_._peg_._1607
Subsystem: glycerol degradation V

1. rxn11040, EC 1.1.1.343, 1.1.1.44
   NAD + 6-Phospho-D-gluconate <=> NADH + CO2 + D-Ribulose5-phosphate  (cytosol)
   Genes: 508451_._23_._peg_._929
Subsystem: heterolactic fermentation

1. F(1)-ATPase, EC 3.6.3.14, 7.1.2.2
   ADP [cytosol] + Phosphate [cytosol] + 4 H+ [extracellular] <=> H2O [cytosol] + ATP [cytosol] + 3 H+ [cytosol]
   Genes: 508451_._23_._peg_._1454 and 508451_._23_._peg_._1455 and 508451_._23_._peg_._1456 and 508451_._23_._peg_._1457 and 508451_._23_._peg_._1458
Subsystem: ATP biosynthesis

1. alanine racemase, EC 5.1.1.1
   L-Alanine <=> D-Alanine  (cytosol)
   Genes: 508451_._23_._peg_._1234 or 508451_._23_._peg_._51
2. D-AlanineD-Alanine ligase (ADP-forming), EC 6.3.2.4
   ATP + 2 D-Alanine => ADP + Phosphate + H+ + Ala-Ala  (cytosol)
Subsystem: D-Alanine metabolism

1. CTP:3-deoxy-D-manno-octulosonate cytidylyltransferase, EC 2.7.7.38
   CTP + KDO => PPi + H+ + CMP-KDO  (cytosol)
   Genes: 508451_._23_._peg_._1763
Subsystem: Lipopolysaccharide biosynthesis

1. D-lactate dehydrogenase, EC 1.1.-.-, 1.1.2.4, 1.1.5.-
   D-Lactate + Ubiquinone-8 => Pyruvate + Ubiquinol-8  (cytosol)
   Genes: 508451_._23_._peg_._867
Subsystem: superpathway of methylglyoxal degradation

1. dihydronicotinamide adenine dinucleotide-coenzyme Q reductase, EC 1.6.5.2, 1.6.5.3, 1.6.5.9
   NADH + H+ + Ubiquinone-8 => NAD + Ubiquinol-8  (cytosol)
   Genes: 508451_._23_._peg_._379
Subsystem: aerobic respiration I (cytochrome c)

1. 2'-hydroxybiphenyl-2-sulfinate sulfohydrolase, EC 3.13.1.3
   H2O + 2'-Hydroxybiphenyl-2-sulfinate <=> Sulfite + 2-Biphenylol  (cytosol)
   Genes: 508451_._23_._peg_._1943
Subsystem: dibenzothiophene desulfurization

1. 3-Ketolactose galactohydrolase, EC 3.2.1.23
   H2O + 3-Ketolactose <=> beta-D-Glucose + 3-Keto-beta-D-galactose  (cytosol)
   Genes: 508451_._23_._peg_._1317
Subsystem: lactose degradation II

1. violaxanthin-neoxanthin isomerase (epoxide-opening), EC 5.3.99.9
   Violaxanthin <=> Neoxanthin  (cytosol)
   Genes: 508451_._23_._peg_._169 or 508451_._23_._peg_._1890
2. violaxanthin-neoxanthin isomerase (epoxide-opening), EC 5.3.99.9
   9'-cis-Neoxanthin <=> 9-cis-Violaxanthin  (cytosol)
   Genes: 508451_._23_._peg_._169 or 508451_._23_._peg_._1890
Subsystem: Carotenoid biosynthesis

1. (Z)-phenylacetaldehyde-oxime hydro-lyase, EC 4.99.1.7
   (Z)-Phenylacetaldehyde oxime <=> H2O + Benzyl cyanide  (cytosol)
   Genes: 508451_._23_._peg_._1234
Subsystem: Cyanoamino acid metabolism

1. geranylgeranyl-diphosphate:isopentenyl-diphosphate transtransferase, EC 2.5.1.81
   Isopentenyldiphosphate + Geranylgeranyl diphosphate => PPi + H+ + pendp  (cytosol)
   Genes: 508451_._23_._peg_._2014
Subsystem: ophiobolin F biosynthesis

1. Trichloroethanol:NAD+ oxidoreductase, EC 1.1.1.1
   NADH + H+ + Chloral hydrate <=> H2O + NAD + Trichloroethanol  (cytosol)
   Genes: 508451_._23_._peg_._131 or 508451_._23_._peg_._1825 or 508451_._23_._peg_._692
Subsystem: Metabolism of xenobiotics by cytochrome P450

1. CMP-N-acetylneuraminate:alpha-N-acetylneuraminyl-2,3-beta-D-galactoside alpha-2,8-N-acetylneuraminyltransferase, EC 2.4.99.8
   CMP-N-acetylneuraminate + GM3 <=> CMP + H+ + GD3  (cytosol)
   Genes: 508451_._23_._peg_._1709
2. D-Galactosyl-N-acetyl-D-galactosaminyl-(N-acetylneuraminyl)-D- galactosyl-D-glucosylceramide galactohydrolase, EC 3.2.1.23
   H2O + GM1 <=> Galactose + GM2  (cytosol)
   Genes: 508451_._23_._peg_._1317
Subsystem: Glycosphingolipid biosynthesis - ganglio series

1. rxn04658, EC 1.2.1.-
   NADPH + H+ + N2-Acetyl-L-aminoadipyl-delta-phosphate => NADP + Phosphate + N2-Acetyl-L-aminoadipate semialdehyde  (cytosol)
   Genes: 508451_._23_._peg_._1965
Subsystem: L-lysine biosynthesis V

1. Glycerol:NAD+ oxidoreductase, EC 1.1.1.-, 1.1.1.1, 1.1.1.21
   NAD + Glycerol <=> NADH + H+ + D-Glyceraldehyde  (cytosol)
   Genes: 508451_._23_._peg_._131 or 508451_._23_._peg_._1825 or 508451_._23_._peg_._692
Subsystem: Glycerolipid metabolism

1. 5'-deoxy-5-fluorocytidine aminohydrolase, EC 3.5.4.5
   H2O + H+ + 5'-Deoxy-5-fluorocytidine <=> NH3 + Doxifluridine  (cytosol)
   Genes: 508451_._23_._peg_._1706
Subsystem: Drug metabolism - other enzymes

1. methyloxaloacetate carboxy-lyase (2-oxobutanoate-forming), EC 4.1.1.3
   CO2 + 2-Oxobutyrate <=> H+ + Methyloxaloacetate  (cytosol)
   Genes: 508451_._23_._peg_._625
Subsystem: C5-Branched dibasic acid metabolism

1. ATP:Sedoheptulose 7-phosphate 1-phosphotransferase, EC 2.7.1.11
   ATP + Sedoheptulose7-phosphate <=> ADP + H+ + Sedoheptulose 1,7-bisphosphate  (cytosol)
   Genes: 508451_._23_._peg_._563 or (508451_._23_._peg_._964 or 508451_._23_._peg_._965)
Subsystem: sedoheptulose bisphosphate bypass

1. D-glucose-6-phosphate:NADP+ 1-oxidoreductase, EC 1.1.1.363, 1.1.1.49
   NADP + D-glucose-6-phosphate <=> NADPH + H+ + 6-phospho-D-glucono-1-5-lactone  (cytosol)
   Genes: 508451_._23_._peg_._587
Subsystem: pentose phosphate pathway (oxidative branch) I

1. 7,8-dihydropteroate:L-glutamate ligase (ADP-forming), EC 6.3.2.12, 6.3.2.17
   ATP + L-Glutamate + Dihydropteroate => ADP + Phosphate + H+ + Dihydrofolate  (cytosol)
   Genes: 508451_._23_._peg_._1478 and 508451_._23_._peg_._1478
2. Tetrahydrofolate:L-glutamate gamma-ligase (ADP-forming), EC 6.3.2.17
   ATP + L-Glutamate + Tetrahydrofolate => ADP + Phosphate + H+ + THF-L-glutamate  (cytosol)
   Genes: 508451_._23_._peg_._1478 and 508451_._23_._peg_._1478
Subsystem: Folate biosynthesis

1. D-Arabinonate hydro-lyase, EC 4.2.1.5
   D-Arabinonate <=> H2O + 2-Dehydro-3-deoxy-D-xylonate  (cytosol)
   Genes: 508451_._23_._peg_._1285 or 508451_._23_._peg_._750
Subsystem: superpathway of pentose and pentitol degradation

1. 1,4-dihydroxy-2-naphthoate octaprenyltransferase, EC 2.5.1.74
   1-4-Dihydroxy-2-naphthoate + Farnesylfarnesylgeraniol => CO2 + PPi + 2-Demethylmenaquinol 8  (cytosol)
2. S-adenosylmethione:2-demthylmenaquinole methyltransferase (menaquinone 8), EC 2.1.1.163
   S-Adenosyl-L-methionine + 2-Demethylmenaquinol 8 => S-Adenosyl-homocysteine + H+ + Menaquinol 8  (cytosol)
Subsystem: superpathway of chorismate metabolism

1. S-adenosyl-L-methionine:N,N-dimethylglycine N-methyltransferase, EC 2.1.1.-, 2.1.1.157, 2.1.1.161
   S-Adenosyl-homocysteine + H+ + BET => S-Adenosyl-L-methionine + Dimethylglycine  (cytosol)
2. S-adenosyl-L-methionine:sarcosine N-methyltransferase, EC 2.1.1.-, 2.1.1.156, 2.1.1.157
   S-Adenosyl-homocysteine + H+ + Dimethylglycine => S-Adenosyl-L-methionine + Sarcosine  (cytosol)
Subsystem: glycine betaine biosynthesis IV (from glycine)

1. 4-hydroxybenzoate,NADPH:oxygen oxidoreductase (1-hydroxylating, decarboxylating), EC 1.14.13.64
   H2O + NADP + CO2 + Quinol => NADPH + O2 + 2 H+ + 4-Hydroxybenzoate  (cytosol)
Subsystem: Benzoate degradation

1. UDP-N-acetyl-D-glucosamine:undecaprenyl-phosphate N-acetyl-D-glucosamine phosphotransferase, EC 2.7.8.33
   UDP-N-acetylglucosamine + Undecaprenylphosphate => UMP + Undecaprenyl diphospho N-acetyl-glucosamine  (cytosol)
Subsystem: enterobacterial common antigen biosynthesis

1. FabH, EC 2.3.1.180
   CoA + CO2 + Acetoacetyl-ACP => Acetyl-CoA + Malonyl-acyl-carrierprotein-  (cytosol)
Subsystem: Fatty acid biosynthesis

1. (S)-3-methyl-2-oxopentanoate:NAD+ 2-oxidoreductase (CoA-methylbutanoylating), EC 1.2.1.-, 1.2.1.25
   NAD + CoA + 3MOP => NADH + CO2 + 2-Methylbutyryl-CoA  (cytosol)
Subsystem: L-isoleucine degradation I

1. 4-methyl-2-oxopentanoate:NAD+ oxidoreductase (CoA-mehtylpropanoylating), EC 1.2.1.25
   NAD + CoA + 4MOP => NADH + CO2 + Isovaleryl-CoA  (cytosol)
Subsystem: L-leucine degradation I

1. stearate-[acyl-carrier-protein] ligase, EC 6.2.1.20
   ATP + ocdca + ACP => PPi + AMP + 2 H+ + Octadecanoyl-ACP  (cytosol)
Subsystem: heptadecane biosynthesis